Limonene and pinene degradation in Stigmatella aurantiaca (strain DW4/3-1)
Subsystem of Path2Models BMID000000141424, a genome-scale metabolic model of Stigmatella aurantiaca (strain DW4/3-1). It holds 5 reactions and 11 genes.
The model assigns no subsystems; reactions are grouped by the KEGG pathway of their KEGG reaction, so a group may be only a fragment of its pathway. Arrows are two-way because the pipeline did not curate directions.

1. alpha-Pinene dehydrogenase, EC 1.14.-.-
   H2O + Myrtenol + an oxidized electron acceptor <-> AH2 + dioxygen + alpha-pinene  (intracellular)
   Genes: STAUR_0257 or STAUR_0821 or STAUR_1562 or STAUR_1628

2. alpha-Pinene monooxygenase, EC 1.14.-.-
   H2O + pinocarveol <-> 2 H(+) + dioxygen + alpha-pinene + 2 e(-)  (intracellular)
   Genes: STAUR_0257 or STAUR_0821 or STAUR_1562 or STAUR_1628

3. Aldehyde:NAD+ oxidoreductase, EC 1.2.1.3
   H2O + perillyl aldehyde + NAD(+) <-> 2 H(+) + NADH(2-) + perillate  (intracellular)
   Genes: STAUR_2162 or STAUR_7780 or STAUR_7781

4. trans-2-Methyl-5-isopropylhexa-2,5-dienoyl-CoA hydro-lyase, EC 4.2.1.17
   3-Hydroxy-2,6-dimethyl-5-methylene-heptanoyl-CoA <-> trans-2-Methyl-5-isopropylhexa-2,5-dienoyl-CoA + H2O  (intracellular)
   Genes: STAUR_2900 or STAUR_4320 or STAUR_6081 or STAUR_6944

5. cis-2-Methyl-5-isopropylhexa-2,5-dienoyl-CoA hydro-lyase, EC 4.2.1.17
   3-Hydroxy-2,6-dimethyl-5-methylene-heptanoyl-CoA <-> cis-2-Methyl-5-isopropylhexa-2,5-dienoyl-CoA + H2O  (intracellular)
   Genes: STAUR_2900 or STAUR_4320 or STAUR_6081 or STAUR_6944

Genes: STAUR_0257, STAUR_0821, STAUR_1562, STAUR_1628, STAUR_2162, STAUR_7780, STAUR_7781, STAUR_2900, STAUR_4320, STAUR_6081, STAUR_6944